# Cardiolipin Biosynthesis CL(a-15:0/16:0/20:0/a-25:0) (SMP0685412)

Organism: Rattus norvegicus
Category: Metabolite Pathway / Metabolic
Propagated by homology from SMP0234973

## Summary
Cardiolipin (CL) is an important component of the inner mitochondrial membrane where it constitutes about 20% of the total lipid composition. It is essential for the optimal function of numerous enzymes that are involved in mitochondrial energy metabolism (Wikipedia). Cardiolipin biosynthesis occurs mainly in the mitochondria, but there also exists an alternative synthesis route for CDP-diacylglycerol that takes place in the endoplasmic reticulum. This second route may supplement this pathway. All membrane-localized enzymes are coloured dark green in the image. First, dihydroxyacetone phosphate (or glycerone phosphate) from glycolysis is used by the cytosolic enzyme glycerol-3-phosphate dehydrogenase [NAD(+)] to synthesize sn-glycerol 3-phosphate. Second, the mitochondrial outer membrane enzyme glycerol-3-phosphate acyltransferase esterifies an acyl-group to the sn-1 position of sn-glycerol 3-phosphate to form 1-acyl-sn-glycerol 3-phosphate (lysophosphatidic acid or LPA). Third, the enzyme 1-acyl-sn-glycerol-3-phosphate acyltransferase converts LPA into phosphatidic acid (PA or 1,2-diacyl-sn-glycerol 3-phosphate) by esterifying an acyl-group to the sn-2 position of the glycerol backbone. PA is then transferred to the inner mitochondrial membrane to continue cardiolipin synthesis. Fourth, magnesium-dependent phosphatidate cytidylyltransferase catalyzes the conversion of PA into CDP-diacylglycerol. Fifth, CDP-diacylglycerol--glycerol-3-phosphate 3-phosphatidyltransferase synthesizes phosphatidylglycerophosphate (PGP). Sixth, phosphatidylglycerophosphatase and protein-tyrosine phosphatase dephosphorylates PGP to form phosphatidylglycerol (PG). Last, cardiolipin synthase catalyzes the synthesis of cardiolipin by transferring a phosphatidyl group from a second CDP-diacylglycerol to PG. It requires a divalent metal cation cofactor.

## References
PMID 15057822, PMID 22673903, PMID 15489334, PMID 15632090